Cardiolipin Biosynthesis CL(14:0/14:0/20:1(13Z)/24:1(11Z)) (PW008266)

Organism: Saccharomyces cerevisiae S288C
Source: YMDB

Proteins
Probable 1-acyl-sn-glycerol-3-phosphate acyltransferase (SLC1, YDL052C, P33333); Glycerol-3-phosphate O-acyltransferase 1 (GPT1, YBL011W, P32784); Glycerol-3-phosphate O-acyltransferase 2 (GPT2, YKR067W, P36148); Lysophospholipid acyltransferase (ALE1, YOR175C, Q08548); CDP-diacylglycerol--glycerol-3-phosphate 3-phosphatidyltransferase (PGS1, YCL004W, P25578); Phosphatidate cytidylyltransferase (CDS1, YBR029C, P38221); Cardiolipin synthase (CRD1, YDL142C, Q07560); Lipase 5 (TGL5, YOR081C, Q12043); Lipase 4 (TGL4, YKR089C, P36165); Phosphatidylglycerophosphatase GEP4, mitochondrial (GEP4, YHR100C, P38812); Taz1p (N1NWI7); Cld1p (N1P9W4); Mitochondrial distribution and morphology protein 35 (MDM35, YKL053C-A, O60200); Mitochondrial distribution and morphology protein 10 (MDM10, YAL010C, P18409); Maintenance of mitochondrial morphology protein 1 (MMM1, YLL006W, P41800); Mitochondrial distribution and morphology protein 34 (MDM34, YGL219C, P53083); Phosphatidate cytidylyltransferase, mitochondrial (TAM41, YGR046W, P53230); Protein UPS1, mitochondrial (UPS1, YLR193C, Q05776); Lysophosphatidic acid:oleoyl-CoA acyltransferase 1 (LOA1, YPR139C, Q06508); Mitochondrial distribution and morphology protein 12 (MDM12, YOL009C, Q92328)

Metabolites
Coenzyme A; Glycerol 3-phosphate; Pyrophosphate; LPA(16:0/0:0); Cytidine triphosphate; Palmityl-CoA; Dihydroxyacetone phosphate; Cytidine monophosphate; NADPH; NADP; hexadec-2-enoyl-CoA; palmitoyl-CoA; hydron; water; phosphate; PA(16:0/16:1(9Z)); CL(14:0/14:0/20:1(13Z)/24:1(11Z)); 1-MLCL(0:0/16:0/16:0/16:0); 2-MLCL(16:0/16:0/16:0/0:0); CDP-DG(14:0/14:0); CDP-DG(20:1(13Z)/24:1(11Z)); PA(14:0/14:0); PG(14:0/14:0); Glycerone phosphate; PGP(14:0/14:0)

Reactions of these enzymes among the pathway's metabolites
1. PA(14:0/14:0) + hydron + Cytidine triphosphate => Pyrophosphate + CDP-DG(14:0/14:0); enzyme: Phosphatidate cytidylyltransferase (CDS1), Phosphatidate cytidylyltransferase, mitochondrial (TAM41)
2. CDP-DG(14:0/14:0) + Glycerol 3-phosphate => PGP(14:0/14:0) + hydron + Cytidine monophosphate; enzyme: CDP-diacylglycerol--glycerol-3-phosphate 3-phosphatidyltransferase (PGS1)
3. PGP(14:0/14:0) + water => phosphate + PG(14:0/14:0); enzyme: Phosphatidylglycerophosphatase GEP4, mitochondrial (GEP4)
4. PG(14:0/14:0) + CDP-DG(20:1(13Z)/24:1(11Z)) => Cytidine monophosphate + Hydrogen Ion + CL(14:0/14:0/20:1(13Z)/24:1(11Z)); enzyme: Cardiolipin synthase (CRD1)
5. CL(14:0/14:0/20:1(13Z)/24:1(11Z)) => 1-MLCL(0:0/16:0/16:0/16:0); enzyme: Cld1p (N1P9W4)
6. 2-MLCL(16:0/16:0/16:0/0:0) => CL(14:0/14:0/20:1(13Z)/24:1(11Z)); enzyme: Taz1p (N1NWI7)